Cardiolipin Biosynthesis CL(8:0/11:0/22:0/25:0) (SMP0226783)

Organism: Homo sapiens
Category: Metabolite Pathway / Metabolic

Summary:
Cardiolipin (CL) is an important component of the inner mitochondrial membrane where it constitutes about 20% of the total lipid composition. It is essential for the optimal function of numerous enzymes that are involved in mitochondrial energy metabolism (Wikipedia). Cardiolipin biosynthesis occurs mainly in the mitochondria, but there also exists an alternative synthesis route for CDP-diacylglycerol that takes place in the endoplasmic reticulum. This second route may supplement this pathway. All membrane-localized enzymes are coloured dark green in the image. First, dihydroxyacetone phosphate (or glycerone phosphate) from glycolysis is used by the cytosolic enzyme glycerol-3-phosphate dehydrogenase [NAD(+)] to synthesize sn-glycerol 3-phosphate. Second, the mitochondrial outer membrane enzyme glycerol-3-phosphate acyltransferase esterifies an acyl-group to the sn-1 position of sn-glycerol 3-phosphate to form 1-acyl-sn-glycerol 3-phosphate (lysophosphatidic acid or LPA). Third, the enzyme 1-acyl-sn-glycerol-3-phosphate acyltransferase converts LPA into phosphatidic acid (PA or 1,2-diacyl-sn-glycerol 3-phosphate) by esterifying an acyl-group to the sn-2 position of the glycerol backbone. PA is then transferred to the inner mitochondrial membrane to continue cardiolipin synthesis. Fourth, magnesium-dependent phosphatidate cytidylyltransferase catalyzes the conversion of PA into CDP-diacylglycerol. Fifth, CDP-diacylglycerol--glycerol-3-phosphate 3-phosphatidyltransferase synthesizes phosphatidylglycerophosphate (PGP). Sixth, phosphatidylglycerophosphatase and protein-tyrosine phosphatase dephosphorylates PGP to form phosphatidylglycerol (PG). Last, cardiolipin synthase catalyzes the synthesis of cardiolipin by transferring a phosphatidyl group from a second CDP-diacylglycerol to PG. It requires a divalent metal cation cofactor.

Metabolites:
Dihydroxyacetone phosphate

References:
PMID 16678169, PMID 21173190, PMID 22409430, PMID 18238778, PMID 16460752, PMID 24549054, PMID 7772607, PMID 14702039